Organism: Bacteroides plebeius
Category: Metabolic
Propagated by homology from PW000825

## Summary
D-allose can be used as source of carbon for E.coli. D-allose is imported into E.coli by D-allose ABC transporter without phosphorylation. Allose-6-phosphate isomerase and allulose-6-phosphate 3-epimerase catalyze the remaining reactions resulting in D-allulose 6 phosphate and Beta-D-fructofuranose 6-phosphate respectively. Once Beta D fructofuranose 6-phosphate is synthesized, it can be used in the glycolysis and pyruvatedehydrogenase pathway.

Pathway: D-Allulose Degradation (PW423947)